Methionine and cysteine metabolism in Blautia gnavus ERR1203926
Subsystem of AGORA2 Blautia gnavus ERR1203926, a genome-scale metabolic model of Blautia gnavus ERR1203926, version 2.01. It holds 12 reactions and 16 genes.

1. S-adenosylhomocysteine nucleosidase reversible, EC 3.2.2.9
   S-Adenosyl-L-homocysteine + Water <-> Adenine + S-Ribosyl-L-homocysteine  (cytosol)
   Genes: (ERR1203926.contigs.RAST.CDS.2680 or ERR1203926.contigs.RAST.CDS.3146 or ERR1203926.contigs.RAST.CDS.3152) and (ERR1203926.contigs.RAST.CDS.2680 or ERR1203926.contigs.RAST.CDS.3146 or ERR1203926.contigs.RAST.CDS.3152)
   MetaNetX MNXR579

2. S-ribosylhomocysteine cleavage enzyme, EC 4.4.1.21
   S-Ribosyl-L-homocysteine -> 4,5-dihydroxy-2,3-pentanedione + L-homocysteine  (cytosol)
   Genes: ERR1203926.contigs.RAST.CDS.2614
   MetaNetX MNXR4623

3. O-Acetyl-L-homoserine acetate-lyase, EC 2.5.1.49
   O-Acetyl-L-homoserine + Reduced thioredoxin + thiosulfate(2-) <-> Acetate + proton + L-homocysteine + Sulfite + Oxidized thioredoxin  (cytosol)
   Genes: ERR1203926.contigs.RAST.CDS.2317 or ERR1203926.contigs.RAST.CDS.492
   MetaNetX MNXR93985

4. cysteine synthase (Thiosulfate), EC 2.5.1.47
   O-Acetyl-L-serine + Reduced thioredoxin + thiosulfate(2-) <-> Acetate + L-cysteine + proton + Sulfite + Oxidized thioredoxin  (cytosol)
   Genes: ERR1203926.contigs.RAST.CDS.1435
   MetaNetX MNXR82091

5. 5-MethyltetrahydrofolateL-homocysteine S-methyltransferase, EC 2.1.1.13
   5-Methyltetrahydrofolate + L-homocysteine <-> proton + L-methionine + 5,6,7,8-Tetrahydrofolate  (cytosol)
   Genes: ERR1203926.contigs.RAST.CDS.546 or ERR1203926.contigs.RAST.CDS.547
   MetaNetX MNXR3495

6. Methionine Adenosyltransferase, EC 2.5.1.6
   ATP + Water + L-methionine -> S-Adenosyl-L-methionine + hydrogenphosphate + Diphosphate  (cytosol)
   Genes: ERR1203926.contigs.RAST.CDS.2716 or ERR1203926.contigs.RAST.CDS.313 or ERR1203926.contigs.RAST.CDS.2334
   Rhea 21083; KEGG R00177; MetaNetX MNXR101407

7. O-acetylhomoserine (thiol)-lyase, EC 2.5.1.49
   O-Acetyl-L-homoserine + Hydrogen sulfide -> Acetate + proton + L-homocysteine  (cytosol)
   Genes: ERR1203926.contigs.RAST.CDS.492 or ERR1203926.contigs.RAST.CDS.2317
   MetaNetX MNXR30666

8. homoserine O-succinyltransferase, EC 2.3.1.46
   L-homoserine + Succinyl-CoA -> Coenzyme A + O-Succinyl-L-homoserine  (cytosol)
   Genes: ERR1203926.contigs.RAST.CDS.2267
   MetaNetX MNXR3051

9. O-succinylhomoserine lyase (H2S), irreversible, EC 4.2.99.9
   Hydrogen sulfide + O-Succinyl-L-homoserine -> proton + L-homocysteine + Succinate  (cytosol)
   Genes: ERR1203926.contigs.RAST.CDS.2317 or ERR1203926.contigs.RAST.CDS.492
   MetaNetX MNXR32404

10. Serine acetyltransferase (EC 2.3.1.30)
   Acetyl-CoA + L-serine -> O-Acetyl-L-serine + Coenzyme A  (cytosol)
   Genes: ERR1203926.contigs.RAST.CDS.2237
   MetaNetX MNXR4808

11. cysteine synthase, EC 2.5.1.47
   O-Acetyl-L-serine + Hydrogen sulfide -> Acetate + L-cysteine + proton  (cytosol)
   Genes: ERR1203926.contigs.RAST.CDS.1435
   MetaNetX MNXR30965

12. L-Serine Ammonia-Lyase Ec:4.3.1.17
   L-serine -> Ammonium + Pyruvate  (cytosol)
   Genes: ERR1203926.contigs.RAST.CDS.537 and ERR1203926.contigs.RAST.CDS.538
   MetaNetX MNXR84190